One subsystem of iYALi4_balanced (jdtibochab/sensitivityAnalysis), a genome-scale metabolic model of Yarrowia lipolytica CLIB122: 6 reactions and 3 genes.

reaction | equation | compartment | EC | gene rule | PMID
4-hydroxy-L-threonine synthase | H2O + O-Phospho-4-hydroxy-L-threonine => Phosphate + 4-Hydroxy-L-threonine | cytosol | - | YALI0F23221g | -
pyridoxamine 5'-phosphate oxidase | H2O + O2 + Pyridoxamine 5'-phosphate => Ammonia + Hydrogen peroxide + Pyridoxal 5'-phosphate | cytosol | - | YALI0D14322g | -
pyridoxine 5'-phosphate oxidase | O2 + Pyridoxine 5'-phosphate <=> Hydrogen peroxide + Pyridoxal 5'-phosphate | cytosol | - | YALI0D14322g | -
pyridoxine oxidase | O2 + Pyridoxine => Hydrogen peroxide + Pyridoxal | cytosol | - | YALI0D14322g | -
pyridoxal oxidase | 2 H2O + Ammonia + 0.5 O2 + Pyridoxal => 2 Hydrogen peroxide + Pyridoxamine | cytosol | - | YALI0D14322g | -
pyridoxine kinase | ATP + Pyridoxine => H+ + ADP + Pyridoxine 5'-phosphate | cytosol | - | YALI0A08668g | -

Genes: YALI0F23221g, YALI0D14322g, YALI0A08668g

Subsystem: Vitamin B6 metabolism